Ascorbate and aldarate metabolism - Flavobacterium psychrophilum V3-5
KEGG pathway fpv00053
Organism: Flavobacterium psychrophilum V3-5 (Prokaryotes > Bacteria > Bacteroidota > Flavobacterium)
Derived from the reference map by orthology, which does not show that the pathway is active here.
Class: Metabolism > Carbohydrate metabolism

## Reactions
- UDP-glucose => UDP-glucuronate. UDP-glucose + H2O + 2 NAD+ <=> UDP-glucuronate + 2 NADH + 2 H+ (R00286, EC 1.1.1.22). Catalysed by UDPglucose 6-dehydrogenase: IA03_06215.
- D-Glucuronolactone <=> D-Glucarate. D-Glucuronolactone + NAD+ + 2 H2O <=> D-Glucarate + NADH + H+ (R02957, EC 1.2.1.3). Catalysed by aldehyde dehydrogenase (NAD+): IA03_04170.
- 2,5-Dioxopentanoate <=> 2-Oxoglutarate. 2,5-Dioxopentanoate + NADP+ + H2O <=> 2-Oxoglutarate + NADPH + H+ (R00264, EC 1.2.1.3). Catalysed by aldehyde dehydrogenase (NAD+): IA03_04170.
